Lactobacillus similis DSM 23365 = JCM 2765 (Tjmoutinho/Lactobacillus): Polycyclic aromatic hydrocarbon degradation
Organism: Secundilactobacillus similis DSM 23365 = JCM 2765
3 reactions and 2 genes.
The model file names no subsystems; reactions are grouped by the subsystem or pathway that their identifiers have in BiGG, VMH, KEGG or MetaCyc, so a group may be only a fragment of its pathway.

1. rxn03921, EC 1.2.1.-
   H2O + NAD + 1-Hydroxy-2-naphthaldehyde <-> NADH + 2 H+ + 1-Hydroxy-2-naphthoate  (cytosol)
   Genes: 1423804_._4_._peg_._1746

2. rxn07609, EC 3.7.1.-
   H2O + 2-Hydroxy-6-oxo-6-(2-carboxyphenyl)-hexa-2,4-dienoate <-> H+ + Oxopent-4-enoate + Phthalate  (cytosol)
   Genes: 1423804_._4_._peg_._3141

3. 2-formylbenzoate:NAD+ oxidoreductase, EC 1.2.1.78
   H2O + NAD + o-Formylbenzoic acid <-> NADH + 2 H+ + Phthalate  (cytosol)
   Genes: 1423804_._4_._peg_._1746

Genes: 1423804_._4_._peg_._1746, 1423804_._4_._peg_._3141